# Cardiolipin Biosynthesis CL(8:0/i-15:0/16:0/i-19:0) (SMP0505966)

Organism: Mus musculus
Category: Metabolite Pathway / Metabolic

## Description
Cardiolipin (CL) is an important component of the inner mitochondrial membrane where it constitutes about 20% of the total lipid composition. It is essential for the optimal function of numerous enzymes that are involved in mitochondrial energy metabolism (Wikipedia). Cardiolipin biosynthesis occurs mainly in the mitochondria, but there also exists an alternative synthesis route for CDP-diacylglycerol that takes place in the endoplasmic reticulum. This second route may supplement this pathway. All membrane-localized enzymes are coloured dark green in the image. First, dihydroxyacetone phosphate (or glycerone phosphate) from glycolysis is used by the cytosolic enzyme glycerol-3-phosphate dehydrogenase [NAD(+)] to synthesize sn-glycerol 3-phosphate. Second, the mitochondrial outer membrane enzyme glycerol-3-phosphate acyltransferase esterifies an acyl-group to the sn-1 position of sn-glycerol 3-phosphate to form 1-acyl-sn-glycerol 3-phosphate (lysophosphatidic acid or LPA). Third, the enzyme 1-acyl-sn-glycerol-3-phosphate acyltransferase converts LPA into phosphatidic acid (PA or 1,2-diacyl-sn-glycerol 3-phosphate) by esterifying an acyl-group to the sn-2 position of the glycerol backbone. PA is then transferred to the inner mitochondrial membrane to continue cardiolipin synthesis. Fourth, magnesium-dependent phosphatidate cytidylyltransferase catalyzes the conversion of PA into CDP-diacylglycerol. Fifth, CDP-diacylglycerol--glycerol-3-phosphate 3-phosphatidyltransferase synthesizes phosphatidylglycerophosphate (PGP). Sixth, phosphatidylglycerophosphatase and protein-tyrosine phosphatase dephosphorylates PGP to form phosphatidylglycerol (PG). Last, cardiolipin synthase catalyzes the synthesis of cardiolipin by transferring a phosphatidyl group from a second CDP-diacylglycerol to PG. It requires a divalent metal cation cofactor.

## Reactions among these elements
1. Dihydroxyacetone phosphate + NADH => Glycerol 3-phosphate + NAD; enzyme: Glycerol-3-phosphate dehydrogenase [NAD(+)], cytoplasmic (Gpd1)
2. Octanoyl-CoA + Glycerol 3-phosphate => Coenzyme A + LysoPA(8:0/0:0); enzyme: Glycerol-3-phosphate acyltransferase (Gpam)
3. LysoPA(8:0/0:0) + Isopentadecanoyl-CoA => Coenzyme A + PA(8:0/i-15:0); enzyme: 1-Acyl-sn-glycerol-3-phosphate acyltransferase epsilon

## Proteins
Glycerol-3-phosphate dehydrogenase [NAD(+)], cytoplasmic (Gpd1, P13707); Glycerol-3-phosphate dehydrogenase [NAD(+)], cytoplasmic (Gpd1, Q5DTS5); 1-Acyl-sn-glycerol-3-phosphate acyltransferase epsilon (Agpat5, Q9D1E8); 1-acyl-sn-glycerol-3-phosphate acyltransferase epsilon (Agpat5, Q8CGN6); Phosphatidate cytidylyltransferase 2 (Cds2, Q99L43); Phosphatidate cytidylyltransferase 2 (Cds2, Q6NSU1); CDP-diacylglycerol--glycerol-3-phosphate 3-phosphatidyltransferase, mitochondrial (Pgs1, Q8BHF7); CDP-diacylglycerol--glycerol-3-phosphate 3-phosphatidyltransferase, mitochondrial (Pgs1, Q8R4R7); Phosphatidylglycerophosphatase and protein-tyrosine phosphatase 1 (Ptpmt1, Q66GT5); Phosphatidylglycerophosphatase and protein-tyrosine phosphatase 1 (Ptpmt1, Q9D622); Glycerol-3-phosphate acyltransferase; Cardiolipin synthase

## Genes in the diagram
Gpam, Crls1

## Metabolites
CDP-DG(16:0/i-19:0); Coenzyme A; Cytidine monophosphate; Cytidine triphosphate; Dihydroxyacetone phosphate; Glycerol 3-phosphate; Hydrogen Ion; Isopentadecanoyl-CoA; LysoPA(8:0/0:0); NAD; NADH; Octanoyl-CoA; PA(8:0/i-15:0); PG(16:0/16:0); Phosphate; Pyrophosphate; Water

## References
PMID 3027100, PMID 3755721, PMID 3015943, PMID 1721057, PMID 16682971, PMID 16141072